One subsystem of 1496.3137.PATRIC.KEGGprot.bhi (csbl/cdifficile_diet_interactions), a genome-scale metabolic model of an organism or community that the file does not name: 39 reactions and 47 genes.
The model file names no subsystems; reactions are grouped by the subsystem or pathway that their identifiers have in BiGG, VMH, KEGG or MetaCyc, so a group may be only a fragment of its pathway.
Identifiers like cdc:CD196_1655 are KEGG genes, often of other species, which seem to stand in for this genome's matching genes.

- UroporphyrinogenI + 4 H+ => CoproporphyrinogenI + 4 CO2 in the cytosol. RXN-10642 (EC 4.1.1.37), encoded by cdc:CD196_1655.
- 4 Fe2+ + O2 + 4 H+ <=> 4 fe3 + 2 H2O in the cytosol. Ferroxidase, Iron Ii:Oxygen Oxidoreductase (EC 1.16.3.1), encoded by cdf:CD630_28650 or hcv:FTV88_2344 or tep:TepRe1_0133 or saci:Sinac_7157.
- Adenosyl cobyrinate diamide + 4 H2O + 4 ATP + 4 L-Glutamine <=> Adenosylcobyric acid + 4 ADP + 4 Phosphate + 4 L-Glutamate + 4 H+ in the cytosol. adenosylcobyric acid synthase (glutamine-hydrolysing) (EC 6.3.5.10), encoded by cdf:CD630_34350.
- 2 H2O + 2 ATP + 2 L-Glutamine + Cobyrinate <=> 2 ADP + 2 Phosphate + 2 L-Glutamate + 2 H+ + Cob(II)yrinate diamide in the cytosol. Cobyrinate:L-Glutamine Amido-Ligase (Adp-Forming) (EC 6.3.5.11), encoded by cdc:CD196_3210.
- 2 H2O + 2 ATP + 2 L-Glutamine + Hydrogenobyrinate <=> 2 ADP + 2 Phosphate + 2 L-Glutamate + 2 H+ + Hydrogenobyrinate diamide in the cytosol. rxn06887 (EC 6.3.5.9), encoded by cdc:CD196_3210.
- Hydrogenobyrinate diamide + H2O + ATP + Co2+ <=> Cob(II)yrinate diamide + ADP + Phosphate + 5 H+ in the cytosol. Hydrogenobyrinic-Acid-A,C-Diamide:Cobalt Cobalt-Ligase (Adp-Forming) (EC 6.6.1.2), encoded by ruk:A4V00_03225.
- (R)-1-Aminopropan-2-yl phosphate + ATP + Adenosylcobyric acid <=> ADP + Phosphate + H+ + Adenosyl cobinamide phosphate in the cytosol. Adenosylcobinamide-Phosphate Synthase (EC 6.3.1.10), encoded by cdc:CD196_3209 or thv:ADU37_CDS17790.
- Adenosyl cobinamide phosphate + GTP <=> Adenosylcobinamide-GDP + PPi in the cytosol. Adenosyl cobinamide phosphate guanyltransferase (EC 2.7.7.62), encoded by nid:NPIRD3C_0475 or cdf:CD630_34380.
- alpha-Ribazole + Adenosylcobinamide-GDP <=> Calomide + H+ + GMP in the cytosol. Cobs (EC 2.7.8.26), encoded by cdf:CD630_34370.
- Cbl + ATP <=> Triphosphate + Calomide in the cytosol. Atp:Cob(I)Alamin Co-Beta-Adenosyltransferase (EC 2.5.1.17), encoded by cdc:CD196_1794.
- Adenosyl cobinamide + GTP <=> GDP + H+ + Adenosyl cobinamide phosphate in the cytosol. rxn04413 (EC 2.7.1.156), encoded by cdf:CD630_34380.
- Adenosyl cobinamide + ATP <=> Adenosyl cobinamide phosphate + ADP + H+ in the cytosol. Adenosyl cobinamide kinase (EC 2.7.1.156), encoded by cdf:CD630_34380.
- 1-Aminopropan-2-ol + ATP + Adenosylcobyric acid <=> ADP + Phosphate + H+ + Adenosyl cobinamide in the cytosol. adenosylcobyric acid:(R)-1-aminopropan-2-ol ligase (ADP-forming) (EC 6.3.1.10), encoded by cdc:CD196_3209 or thv:ADU37_CDS17790.
- ATP + L-Threonine <=> L-Threonine phosphate + ADP + H+ in the cytosol. threonine-phosphate synthase (EC 2.7.1.-, 2.7.1.177), encoded by cdf:CD630_34310.
- L-Threonine phosphate + H+ => CO2 + (R)-1-Aminopropan-2-yl phosphate in the cytosol. L-threonine-O-3-phosphate carboxy-lyase (EC 4.1.1.81), encoded by cdc:CD196_2533 or cdf:CD630_34320.
- Precorrin 3B + S-Adenosyl-L-methionine <=> Precorrin 4 + S-Adenosyl-homocysteine + 2 H+ in the cytosol. S-Adenosyl-L-methionine:precorrin-3B C17-methyltransferase (EC 2.1.1.131), encoded by fgo:C4N16_00305 or cdf:CD630_34240.
- Cobalt-precorrin 3 + S-Adenosyl-L-methionine <=> Cobalt-precorrin 4 + S-Adenosyl-homocysteine + H+ in the cytosol. precorrin-3B C17-methyltransferase (EC 2.1.1.131), encoded by fgo:C4N16_00305 or cdf:CD630_34240.
- Cobalt-precorrin 5B + S-Adenosyl-L-methionine <=> Cobalt-precorrin 6 + S-Adenosyl-homocysteine + H+ in the cytosol. S-Adenosyl-L-Methionine:Cobalt-Precorrin-5B (C1)-Methyltransferase (EC 2.1.1.195), encoded by cdf:CD630_34290 or fpra:CG447_11805 or fpa:FPR_29210 or pth:PTH_0951 or fpr:FP2_02770 or shi:Shel_21220.
- S-Adenosyl-L-methionine + Precorrin 4 <=> Precorrin 5 + S-Adenosyl-homocysteine + H+ in the cytosol. S-adenosyl-L-methionine:precorrin-4 C11 methyltransferase (EC 2.1.1.133), encoded by cdf:CD630_34260.
- S-Adenosyl-L-methionine + Cobalt-precorrin 4 <=> Cobalt-precorrin 5 + S-Adenosyl-homocysteine in the cytosol. Precorrin-4 C11-Methyltransferase (EC 2.1.1.133), encoded by cdf:CD630_34260.
- 2 S-Adenosyl-L-methionine + UroporphyrinogenIII <=> 2 S-Adenosyl-homocysteine + H+ + Precorrin 2 in the cytosol. Uroporphyrinogen Methyltransferase (EC 2.1.1.107), encoded by cdf:CD630_34200.
- Precorrin 2 + NAD <=> NADH + 2 H+ + Sirohydrochlorin in the cytosol. S-Adenosyl-L-methionine:uroporphyrin-III C-methyltransferase (EC 1.3.1.76), encoded by cdc:CD196_3194.
- Co2+ + Sirohydrochlorin <=> Cobalt-precorrin 2 + 2 H+ in the cytosol. Anaerobic Cobalt Chelatase (EC 4.99.1.3), encoded by tsg:HLK68_10090 or kal:KALB_1452.
- Sirohydrochlorin + Fe2+ <=> Siroheme + 2 H+ in the cytosol. Sirohydrochlorin Ferrochelatase (EC 4.99.1.4), encoded by cdc:CD196_3194.
- H2O + Cobalt-precorrin 5 <=> H+ + Acetaldehyde + Cobalt-precorrin 5B in the cytosol. Cobalt-Precorrin5A Hydrolase (EC 3.7.1.12), encoded by cdf:CD630_34250.
- NADPH + 2 H+ + Cobalt-precorrin 6 <=> Cobalt-precorrin 6B + NADP in the cytosol. precorrin-6A reductase (EC 1.3.1.54), encoded by cdf:CD630_34230.
- Dimethylbenzimidazole + Nicotinate ribonucleotide <=> H+ + Niacin + alpha-Ribazole 5'-phosphate in the cytosol. CobT (EC 2.4.2.21), encoded by cdf:CD630_34390.
- alpha-Ribazole 5'-phosphate + H2O => alpha-Ribazole + Phosphate in the cytosol. alpha-ribazole 5-phosphate phosphatase (EC 3.1.3.73), encoded by cdc:CD196_3212 or thep:DYI95_010310.
- Cobalt-precorrin 8 <=> Cobyrinate + H+ in the cytosol. precorrin-8X methylmutase (EC 5.4.1.2, 5.4.99.60), encoded by cdf:CD630_34300.
- Precorrin 8 + 3 H+ <=> Hydrogenobyrinate in the cytosol. Precorrin 8X 11,12-methylmutase (EC 5.4.1.2, 5.4.99.61), encoded by cdf:CD630_34300.
- L-Glutamate1-semialdehyde <=> 5-Aminolevulinate in the cytosol. (S)-4-Amino-5-oxopentanoate 4,5-aminomutase (EC 5.4.3.8), encoded by ncn:BZZ01_15460.
- 2 5-Aminolevulinate => 2 H2O + H+ + Porphobilinogen in the cytosol. 5-Aminolevulinate hydro-lyase(adding 5-aminolevulinate and (EC 4.2.1.24), encoded by cdf:CD630_34190.
- 4 Porphobilinogen + H2O => Hydroxymethylbilane + 4 NH3 in the cytosol. (4-[2-carboxyethyl]-3-[carboxymethyl]pyrrol-2-yl)methyltransferase (hydrolysing) (EC 2.5.1.61, 4.3.1.8), encoded by cdf:CD630_34210.
- Hydroxymethylbilane <=> H2O + UroporphyrinogenIII in the cytosol. Hydroxymethylbilane hydro-lyase(cyclizing) (EC 4.2.1.75), encoded by ial:IALB_0540 or cdf:CD630_34200.
- UroporphyrinogenIII + 4 H+ => CoproporphyrinogenIII + 4 CO2 in the cytosol. Uroporphyrinogen Iii Decarboxylase (EC 4.1.1.37), encoded by cdc:CD196_1655.
- 2 S-Adenosyl-L-methionine + CoproporphyrinogenIII <=> 2 L-Methionine + ProtoporphyrinogenIX + 2 5'-Deoxyadenosine + 2 CO2 in the cytosol. Coproporphyrinogen-Iii:S-Adenosyl-L-Methionine Oxidoreductase(Decarboxylating) (EC 1.3.98.3, 1.3.99.22), encoded by roc:HF520_03170 or dca:Desca_0473 or grl:LPB144_08830 or rus:RBI_I01273.
- ProtoporphyrinogenIX + 3 mql7 <=> Protoporphyrin + 3 Menaquinol in the cytosol. protoporphyrinogen IX:menaquinone oxidoreductase (EC 1.3.5.3), encoded by mhaz:BHR79_08075 or cdc:CD196_1602.
- Mg + Protoporphyrin + H2O + ATP <=> Mg-protoporphyrin IX + ADP + Phosphate + 3 H+ in the cytosol. Magnesium-protoporphyrin IX chelatase (EC 6.6.1.1), encoded by cyb:CYB_0714.
- Precorrin 6B + NADP <=> Precorrin 6A + NADPH + H+ in the cytosol. precorrin-6Y:NADP+ oxidoreductase (EC 1.3.1.54), encoded by cdf:CD630_34230.

Subsystem: Porphyrin and chlorophyll metabolism